A KEGG organism pathway
Organism: Thauera humireducens SgZ-1 (Prokaryotes > Bacteria > Betaproteobacteria > Thauera)
The steps and any description are KEGG's general ones. This genome's genes are matched to them by orthology.

Genes
* AC731_008890: short-chain dehydrogenase [K00076; EC 1.1.1.159]

The pathway described above: Secondary bile acid biosynthesis - Thauera humireducens SgZ-1
KEGG pathway thu00121
Class: Metabolism > Lipid metabolism
